Pathway: Histidine metabolism - Leisingera sp. M523
KEGG pathway leim00340
Organism: Leisingera sp. M523 (Prokaryotes > Bacteria > Alphaproteobacteria > Leisingera)
Derived from the reference map by orthology, which does not show that the pathway is active here.
Class: Metabolism > Amino acid metabolism

## Histidine biosynthesis, PRPP => histidine (module M00026, partly present)
Step 1: 5-Phospho-alpha-D-ribose 1-diphosphate <=> 1-(5-Phospho-D-ribosyl)-ATP. 1-(5-Phospho-D-ribosyl)-ATP + Diphosphate <=> ATP + 5-Phospho-alpha-D-ribose 1-diphosphate (R01071, EC 2.4.2.17). Catalysed by ATP phosphoribosyltransferase: hisG (K3557_12970); ATP phosphoribosyltransferase regulatory subunit: K3557_12975.
Step 2: 1-(5-Phospho-D-ribosyl)-ATP => Phosphoribosyl-AMP. 1-(5-Phospho-D-ribosyl)-ATP + H2O <=> Phosphoribosyl-AMP + Diphosphate (R04035, EC 3.6.1.31). Catalysed by phosphoribosyl-ATP pyrophosphohydrolase: K3557_12015.
Step 3: Phosphoribosyl-AMP => 5-(5-Phospho-D-ribosylaminoformimino)-1-(5-phosphoribosyl)-imidazole-4-carboxamide. Phosphoribosyl-AMP + H2O <=> 5-(5-Phospho-D-ribosylaminoformimino)-1-(5-phosphoribosyl)-imidazole-4-carboxamide (R04037, EC 3.5.4.19). Catalysed by phosphoribosyl-AMP cyclohydrolase: hisI (K3557_09320).
Step 4: 5-(5-Phospho-D-ribosylaminoformimino)-1-(5-phosphoribosyl)-imidazole-4-carboxamide <=> N-(5'-Phospho-D-1'-ribulosylformimino)-5-amino-1-(5''-phospho-D-ribosyl)-4-imidazolecarboxamide (R04640, EC 5.3.1.16). Catalysed by phosphoribosylformimino-5-aminoimidazole carboxamide ribotide isomerase: K3557_07715, hisA (K3557_11990).
Step 5: N-(5'-Phospho-D-1'-ribulosylformimino)-5-amino-1-(5''-phospho-D-ribosyl)-4-imidazolecarboxamide => D-erythro-1-(Imidazol-4-yl)glycerol 3-phosphate. N-(5'-Phospho-D-1'-ribulosylformimino)-5-amino-1-(5''-phospho-D-ribosyl)-4-imidazolecarboxamide + L-Glutamine <=> D-erythro-1-(Imidazol-4-yl)glycerol 3-phosphate + 1-(5'-Phosphoribosyl)-5-amino-4-imidazolecarboxamide + L-Glutamate (R04558, EC 4.3.2.10). Catalysed by imidazole glycerol-phosphate synthase subunit HisF: hisF (K3557_12010); imidazole glycerol-phosphate synthase subunit HisH: hisH (K3557_11965).
Step 6: D-erythro-1-(Imidazol-4-yl)glycerol 3-phosphate => 3-(Imidazol-4-yl)-2-oxopropyl phosphate. D-erythro-1-(Imidazol-4-yl)glycerol 3-phosphate <=> 3-(Imidazol-4-yl)-2-oxopropyl phosphate + H2O (R03457, EC 4.2.1.19). Catalysed by imidazoleglycerol-phosphate dehydratase: hisB (K3557_11960).
Step 7: 3-(Imidazol-4-yl)-2-oxopropyl phosphate <=> L-Histidinol phosphate. L-Histidinol phosphate + 2-Oxoglutarate <=> 3-(Imidazol-4-yl)-2-oxopropyl phosphate + L-Glutamate (R03243, EC 2.6.1.9). Catalysed by histidinol-phosphate aminotransferase: hisC (K3557_03855), K3557_04675.
Step 8: L-Histidinol phosphate => L-Histidinol. Reaction R03013. No gene is listed for this step.
Step 9: L-Histidinol => L-Histidinal. Reaction R03012. No gene is listed for this step.
Step 10: L-Histidinal => L-Histidine. Reaction R01163. No gene is listed for this step.

## Further reactions
- L-Histidine => Urocanate. L-Histidine <=> Urocanate + Ammonia (R01168, EC 4.3.1.3). Catalysed by histidine ammonia-lyase: K3557_06550.
- N-Formimino-L-glutamate => N-Formyl-L-glutamate. N-Formimino-L-glutamate + H2O <=> N-Formyl-L-glutamate + Ammonia (R02286, EC 3.5.3.13). Catalysed by formimidoylglutamate deiminase: K3557_18040.
- Imidazole-4-acetaldehyde => Imidazole-4-acetate. Imidazole-4-acetaldehyde + NAD+ + H2O <=> Imidazole-4-acetate + NADH + H+ (R04065, EC 1.2.1.3). Catalysed by aldehyde dehydrogenase (NAD+): K3557_17745, K3557_17800, K3557_19870.
